A KEGG organism pathway
Organism: Quercus lobata (valley oak) (Eukaryotes > Plants > Eudicots > Beech family)
Projected from a reference pathway through KEGG orthologs, so not all of it need apply to this organism.
Only part of this genome's gene assignments is listed here. (part 6 of 14)

[Reaction sequence 90]
3. Isocitrate <=> 2-Oxoglutarate. Reaction R01899 (CICDH, 115976028, 115976624, 115984274, 115984341), as in step 3 of reaction sequence 25. Then: Reaction R00268 (CICDH, 115976028, 115976624, 115984274, 115984341), as in step 3 of reaction sequence 25. Alternatively: Reaction R00267 (CICDH, 115976028, 115976624, 115984274, 115984341), as in step 3 of reaction sequence 25. Alternatively: Reaction R00709 (115950810, 115950963, IDH-V, 115967574, 115973402), as in step 3 of reaction sequence 25.
4. 2-Oxoglutarate + Enzyme N6-(lipoyl)lysine => [Dihydrolipoyllysine-residue succinyltransferase] S-succinyldihydrolipoyllysine. 2-Oxoglutarate + Thiamin diphosphate <=> 3-Carboxy-1-hydroxypropyl-ThPP + CO2 (R00621, EC 1.2.4.2). Catalysed by 2-oxoglutarate dehydrogenase E1 component: 115953765, 115955350. Then: 3-Carboxy-1-hydroxypropyl-ThPP + Enzyme N6-(lipoyl)lysine <=> [Dihydrolipoyllysine-residue succinyltransferase] S-succinyldihydrolipoyllysine + Thiamin diphosphate (R03316, EC 1.2.4.2). Catalysed by 2-oxoglutarate dehydrogenase E1 component: 115953765, 115955350. Alternatively: 2-Oxoglutarate + Enzyme N6-(lipoyl)lysine <=> [Dihydrolipoyllysine-residue succinyltransferase] S-succinyldihydrolipoyllysine + CO2 (R01700, EC 1.2.4.2). Catalysed by 2-oxoglutarate dehydrogenase E1 component: 115953765, 115955350.
5. [Dihydrolipoyllysine-residue succinyltransferase] S-succinyldihydrolipoyllysine => Succinyl-CoA + Enzyme N6-(dihydrolipoyl)lysine. Succinyl-CoA + Enzyme N6-(dihydrolipoyl)lysine <=> CoA + [Dihydrolipoyllysine-residue succinyltransferase] S-succinyldihydrolipoyllysine (R02570, EC 2.3.1.61). Catalysed by 2-oxoglutarate dehydrogenase E2 component (dihydrolipoamide succinyltransferase): 115954658, 115957357, 115965297, 115992290.
6. Enzyme N6-(dihydrolipoyl)lysine <=> Enzyme N6-(lipoyl)lysine. Reaction R07618 (MTLPD1, 115994938), as in step 4 of reaction sequence 19.
7. Succinyl-CoA <=> Succinate. GTP + Succinate + CoA <=> GDP + Orthophosphate + Succinyl-CoA (R00432, EC 6.2.1.4). Catalysed by succinyl-CoA synthetase alpha subunit: 115963619; succinyl-CoA synthetase beta subunit: 115959712. Alternatively: ITP + Succinate + CoA <=> IDP + Orthophosphate + Succinyl-CoA (R00727, EC 6.2.1.4). Catalysed by succinyl-CoA synthetase alpha subunit: 115963619; succinyl-CoA synthetase beta subunit: 115959712.
8. Succinate <=> Fumarate. Quinone + Succinate <=> Hydroquinone + Fumarate (R02164, EC 1.3.5.1). Catalysed by succinate dehydrogenase (ubiquinone) flavoprotein subunit: SDH1-1 (115994452); succinate dehydrogenase (ubiquinone) iron-sulfur subunit: SDH2-2 (115976533).
9. Fumarate <=> (S)-Malate. (S)-Malate <=> Fumarate + H2O (R01082, EC 4.2.1.2). Catalysed by fumarate hydratase, class II: FUM1 (115971936).
10. (S)-Malate <=> Oxaloacetate. Reaction R00342 (115971289, 115971290, 115986563, 115986564, 115986565, 115986569, 115992354, C-NAD-MDH1, 115956030, MDH, 115968387, 115995496), as in step 6 of reaction sequence 33.

[Reaction sequence 91]
1. D-Ribulose 1,5-bisphosphate <=> 2-Phosphoglycolate + 3-Phospho-D-glycerate. D-Ribulose 1,5-bisphosphate + Oxygen <=> 3-Phospho-D-glycerate + 2-Phosphoglycolate (R03140, EC 4.1.1.39). Catalysed by ribulose-bisphosphate carboxylase small chain: 115962089, 115975822.
2. 2-Phosphoglycolate <=> Glycolate. 2-Phosphoglycolate + H2O <=> Glycolate + Orthophosphate (R01334, EC 3.1.3.18). Catalysed by phosphoglycolate phosphatase: PGLP2 (115988668), 115991917.
3. Glycolate + Oxygen <=> Glyoxylate + Hydrogen peroxide (R00475, EC 1.1.3.15). Catalysed by (S)-2-hydroxy-acid oxidase: 115959305, 115986465, 115988888, 115988890, 115991847, 115991974, 115991975, 115992838, 115992839.
4. Hydrogen peroxide => Oxygen. 2 Hydrogen peroxide <=> Oxygen + 2 H2O (R00009, EC 1.11.1.6). Catalysed by catalase: 115974638, 115974639.
5. From the product of step 3: Glyoxylate + L-Glutamate <=> 2-Oxoglutarate + Glycine. Glycine + 2-Oxoglutarate <=> Glyoxylate + L-Glutamate (R00372, EC 2.6.1.4, 2.6.1.44). Catalysed by alanine-glyoxylate transaminase / (R)-3-amino-2-methylpropionate-pyruvate transaminase: 115950148, 115952225, 115984842, 115984880, 115994271; alanine-glyoxylate transaminase / serine-glyoxylate transaminase / serine-pyruvate transaminase: AGT (115981618); glutamate--glyoxylate aminotransferase: AOAT2.
- Alternative to step 5: Glyoxylate <=> Glycine. L-Alanine + Glyoxylate <=> Pyruvate + Glycine (R00369, EC 2.6.1.44). Catalysed by alanine-glyoxylate transaminase / (R)-3-amino-2-methylpropionate-pyruvate transaminase: 115950148, 115952225, 115984842, 115984880, 115994271; alanine-glyoxylate transaminase / serine-glyoxylate transaminase / serine-pyruvate transaminase: AGT; glutamate--glyoxylate aminotransferase: AOAT2.
6. Glycine <=> L-Serine. Reaction R00945 (115965245, SHM7, 115971481, SHM3, 115977495, 115994277, 115994463), as in step 1 of reaction sequence 48.
7. L-Serine + Glyoxylate <=> Hydroxypyruvate + Glycine (R00588, EC 2.6.1.45). Catalysed by alanine-glyoxylate transaminase / serine-glyoxylate transaminase / serine-pyruvate transaminase: AGT.
8. Hydroxypyruvate <=> D-Glycerate. D-Glycerate + NAD+ <=> Hydroxypyruvate + NADH + H+ (R01388, EC 1.1.1.29, 1.1.1.81). Catalysed by glycerate dehydrogenase: HPR (115968603); glyoxylate/hydroxypyruvate reductase: 115954769, 115958256, 115958439, 115969912, 115972570, 115973276, 115990233, 115992096, 115992373. Alternatively: D-Glycerate + NADP+ <=> Hydroxypyruvate + NADPH + H+ (R01392, EC 1.1.1.79, 1.1.1.81). Catalysed by glyoxylate/hydroxypyruvate reductase: 115954769, 115958256, 115958439, 115969912, 115972570, 115973276, 115990233, 115992096, 115992373; glyoxylate/succinic semialdehyde reductase: 115988315, 115988359, GLYR1 (115991908).
9. D-Glycerate <=> 3-Phospho-D-glycerate. ATP + D-Glycerate <=> ADP + 3-Phospho-D-glycerate (R01514, EC 2.7.1.31). Catalysed by D-glycerate 3-kinase: 115992220.
10. From the product of step 7: Glycine <=> Ammonia. Reaction R01221 (GLDP2, 115976122, MTLPD1, 115994938, 115977525, 115992035, 115967241, 115967243, 115968182, 115968550, 115971758, 115971804, 115983677), as in step 4 of reaction sequence 51.

[Reaction sequence 92 (genes listed for only part of it)]
1. trans,trans-Farnesyl diphosphate <=> Presqualene diphosphate. 2 trans,trans-Farnesyl diphosphate <=> Diphosphate + Presqualene diphosphate (R00702, EC 2.5.1.21). Catalysed by farnesyl-diphosphate farnesyltransferase: 115968189.
2. Presqualene diphosphate <=> Squalene. Presqualene diphosphate + NADPH + H+ <=> Diphosphate + Squalene + NADP+ (R02872, EC 2.5.1.21). Catalysed by farnesyl-diphosphate farnesyltransferase: 115968189.
3. Squalene <=> (S)-2,3-Epoxysqualene. Squalene + Oxygen + [Reduced NADPH---hemoprotein reductase] <=> (S)-2,3-Epoxysqualene + [Oxidized NADPH---hemoprotein reductase] + H2O (R02874, EC 1.14.14.17). Catalysed by squalene monooxygenase: 115960408, 115968696, 115994670, 115994671.
4. (S)-2,3-Epoxysqualene <=> Lanosterol. Reaction R03199.
5. Lanosterol <=> 4,4-Dimethyl-5alpha-cholesta-8,14,24-trien-3beta-ol. Lanosterol + 3 [Reduced NADPH---hemoprotein reductase] + 3 Oxygen <=> 4,4-Dimethyl-5alpha-cholesta-8,14,24-trien-3beta-ol + Formate + 3 [Oxidized NADPH---hemoprotein reductase] + 4 H2O (R05640, EC 1.14.14.154). Catalysed by sterol 14alpha-demethylase: CYP51G1.
6. 4,4-Dimethyl-5alpha-cholesta-8,14,24-trien-3beta-ol <=> 14-Demethyllanosterol. 14-Demethyllanosterol + NADP+ <=> 4,4-Dimethyl-5alpha-cholesta-8,14,24-trien-3beta-ol + NADPH + H+ (R05639, EC 1.3.1.70). Catalysed by Delta14-sterol reductase: FK.
7. 14-Demethyllanosterol <=> 4alpha-Methylzymosterol-4-carboxylate. Reaction R07509.
8. 4alpha-Methylzymosterol-4-carboxylate <=> 3-Keto-4-methylzymosterol. Reaction R07494.
9. 3-Keto-4-methylzymosterol <=> 4alpha-Methylzymosterol. Reaction R07495.
10. 4alpha-Methylzymosterol <=> 4alpha-Carboxy-5alpha-cholesta-8,24-dien-3beta-ol. Reaction R12403.
11. 4alpha-Carboxy-5alpha-cholesta-8,24-dien-3beta-ol <=> Zymosterone. Reaction R12404.
12. Zymosterone <=> Zymosterol. Reaction R12405.
13. Zymosterol <=> 5alpha-Cholest-8-en-3beta-ol. Zymosterol + NADPH + H+ <=> 5alpha-Cholest-8-en-3beta-ol + NADP+ (R07498, EC 1.3.1.72). Catalysed by Delta24-sterol reductase: DWF1.
14. 5alpha-Cholest-8-en-3beta-ol <=> Lathosterol. Lathosterol <=> 5alpha-Cholest-8-en-3beta-ol (R03353, EC 5.3.3.5). Catalysed by cholestenol Delta-isomerase: HYD1.
15. Lathosterol <=> 7-Dehydrocholesterol. Lathosterol + 2 Ferrocytochrome b5 + Oxygen + 2 H+ <=> 7-Dehydrocholesterol + 2 Ferricytochrome b5 + 2 H2O (R07215, EC 1.14.19.20). Catalysed by Delta7-sterol 5-desaturase: 115972095, 115975774.
16. 7-Dehydrocholesterol <=> Cholesterol. Cholesterol + NAD+ <=> 7-Dehydrocholesterol + NADH + H+ (R01451, EC 1.3.1.21). Catalysed by 7-dehydrocholesterol reductase: 115989537, 115989826. Alternatively: Cholesterol + NADP+ <=> 7-Dehydrocholesterol + NADPH + H+ (R01456, EC 1.3.1.21). Catalysed by 7-dehydrocholesterol reductase: 115989537, 115989826.

[Reaction sequence 93]
1. 1-Phosphatidyl-D-myo-inositol <=> (GlcNAc)1 (Ino-P)1. UDP-N-acetyl-D-glucosamine + 1-Phosphatidyl-D-myo-inositol <=> UDP + G00143 (R05916, EC 2.4.1.198). Catalysed by phosphatidylinositol N-acetylglucosaminyltransferase subunit A: 115977181, 115977184; phosphatidylinositol N-acetylglucosaminyltransferase subunit H: 115993914; phosphatidylinositol N-acetylglucosaminyltransferase subunit Q: 115952916; phosphatidylinositol N-acetylglucosaminyltransferase subunit P: 115983735; dolichol phosphate-mannose biosynthesis regulatory protein: DPMS2 (115972481).
2. (GlcNAc)1 (Ino-P)1 <=> (GlcN)1 (Ino-P)1. G00143 + H2O <=> G00144 + Acetate (R05917, EC 3.5.1.89). Catalysed by N-acetylglucosaminylphosphatidylinositol deacetylase: 115959692.
3. (GlcN)1 (Ino-P)1 <=> (GlcN)1 (Ino(acyl)-P)1. G00144 + Palmitoyl-CoA <=> G00145 + CoA (R05918, EC 2.3.-.-). Catalysed by glucosaminylphosphatidylinositol acyltransferase: 115972144.
4. (GlcN)1 (Ino(acyl)-P)1 <=> (GlcN)1 (Ino(acyl)-P)1 (Man)1. Dolichyl phosphate D-mannose + G00145 <=> Dolichyl phosphate + G00146 (R05919, EC 2.4.1.-). Catalysed by GPI mannosyltransferase 1 subunit M: PNT1 (115968612); GPI mannosyltransferase 1 subunit X: 115970833.
5. (GlcN)1 (Ino(acyl)-P)1 (Man)1 <=> (GlcN)1 (Ino(acyl)-P)1 (Man)2. G00146 + Dolichyl phosphate D-mannose <=> G13128 + Dolichyl phosphate (R12350, EC 2.4.1.-). Catalysed by GPI mannosyltransferase 2: 115977067.
6. (GlcN)1 (Ino(acyl)-P)1 (Man)2 <=> (GlcN)1 (Ino(acyl)-P)1 (Man)2 (EtN)1 (P)1. G13128 + Phosphatidylethanolamine <=> G00148 + 1,2-Diacyl-sn-glycerol (R12351, EC 2.7.-.-). Catalysed by GPI ethanolamine phosphate transferase 1: 115976715.
7. (GlcN)1 (Ino(acyl)-P)1 (Man)2 (EtN)1 (P)1 <=> (GlcN)1 (Ino(acyl)-P)1 (Man)3 (EtN)1 (P)1. Dolichyl phosphate D-mannose + G00148 <=> Dolichyl phosphate + G00149 (R05922, EC 2.4.1.-). Catalysed by GPI mannosyltransferase 3: 115977345.
8. (GlcN)1 (Ino(acyl)-P)1 (Man)3 (EtN)1 (P)1 <=> (GlcN)1 (Ino(acyl)-P)1 (Man)3 (EtN)2 (P)2. Phosphatidylethanolamine + G00149 <=> 1,2-Diacyl-sn-glycerol + G13044 (R08107, EC 2.7.-.-). Catalysed by GPI ethanolamine phosphate transferase 2/3 subunit F: 115965474; GPI ethanolamine phosphate transferase 3 subunit O: 115977056.
9. (GlcN)1 (Ino(acyl)-P)1 (Man)3 (EtN)2 (P)2 <=> (GlcN)1 (Ino(acyl)-P)1 (Man)3 (EtN)3 (P)3. Phosphatidylethanolamine + G13044 <=> 1,2-Diacyl-sn-glycerol + G13152 (R12702, EC 2.7.-.-). Catalysed by GPI ethanolamine phosphate transferase 2/3 subunit F: 115965474; ethanolamine phosphate transferase 2 subunit G: 115994641.

[Reaction sequence 94 (genes listed for only part of it)]
1. Malonyl-[acyl-carrier protein] <=> Malonyl-[acp] methyl ester. Reaction R09543.
2. Malonyl-[acp] methyl ester <=> 3-Ketoglutaryl-[acp] methyl ester. Malonyl-[acp] methyl ester + Malonyl-[acyl-carrier protein] <=> 3-Ketoglutaryl-[acp] methyl ester + CO2 + Acyl-carrier protein (R10115, EC 2.3.1.179). Catalysed by 3-oxoacyl-[acyl-carrier-protein] synthase II: 115957887, 115968693, 115975253, 115989212, 115989213, KASI.
3. 3-Ketoglutaryl-[acp] methyl ester <=> 3-Hydroxyglutaryl-[acp] methyl ester. 3-Ketoglutaryl-[acp] methyl ester + NADPH + H+ <=> 3-Hydroxyglutaryl-[acp] methyl ester + NADP+ (R10116, EC 1.1.1.100). Catalysed by 3-oxoacyl-[acyl-carrier protein] reductase: 115952210, 115952399, 115953266, 115965431, 115982288.
4. 3-Hydroxyglutaryl-[acp] methyl ester <=> Enoylglutaryl-[acp] methyl ester. 3-Hydroxyglutaryl-[acp] methyl ester <=> Enoylglutaryl-[acp] methyl ester + H2O (R10117, EC 4.2.1.59). Catalysed by 3-hydroxyacyl-[acyl-carrier-protein] dehydratase: 115969336, 115995219.
5. Enoylglutaryl-[acp] methyl ester <=> Glutaryl-[acp] methyl ester. Enoylglutaryl-[acp] methyl ester + NADPH + H+ <=> Glutaryl-[acp] methyl ester + NADP+ (R10118, EC 1.3.1.10). Catalysed by enoyl-[acyl-carrier protein] reductase I: 115954053, 115977594, 115977634.
6. Glutaryl-[acp] methyl ester <=> 3-Ketopimeloyl-[acp] methyl ester. Glutaryl-[acp] methyl ester + Malonyl-[acyl-carrier protein] <=> 3-Ketopimeloyl-[acp] methyl ester + CO2 + Acyl-carrier protein (R10119, EC 2.3.1.179). Catalysed by 3-oxoacyl-[acyl-carrier-protein] synthase II: 115957887, 115968693, 115975253, 115989212, 115989213, KASI.
7. 3-Ketopimeloyl-[acp] methyl ester <=> 3-Hydroxypimeloyl-[acp] methyl ester. 3-Ketopimeloyl-[acp] methyl ester + NADPH + H+ <=> 3-Hydroxypimeloyl-[acp] methyl ester + NADP+ (R10120, EC 1.1.1.100). Catalysed by 3-oxoacyl-[acyl-carrier protein] reductase: 115952210, 115952399, 115953266, 115965431, 115982288.
8. 3-Hydroxypimeloyl-[acp] methyl ester <=> Enoylpimeloyl-[acp] methyl ester. 3-Hydroxypimeloyl-[acp] methyl ester <=> Enoylpimeloyl-[acp] methyl ester + H2O (R10121, EC 4.2.1.59). Catalysed by 3-hydroxyacyl-[acyl-carrier-protein] dehydratase: 115969336, 115995219.
9. Enoylpimeloyl-[acp] methyl ester <=> Pimeloyl-[acyl-carrier protein] methyl ester. Enoylpimeloyl-[acp] methyl ester + NADPH + H+ <=> Pimeloyl-[acyl-carrier protein] methyl ester + NADP+ (R10122, EC 1.3.1.10). Catalysed by enoyl-[acyl-carrier protein] reductase I: 115954053, 115977594, 115977634.
10. Pimeloyl-[acyl-carrier protein] methyl ester <=> Pimeloyl-[acyl-carrier protein]. Reaction R09725.

[Reaction sequence 95 (genes listed for only part of it)]
1. L-Glutamyl-tRNA(Glu) <=> (S)-4-Amino-5-oxopentanoate. Reaction R04109 (115968866, 115971094), as in step 2 of reaction sequence 16.
2. (S)-4-Amino-5-oxopentanoate <=> 5-Aminolevulinate. Reaction R02272 (115968399), as in step 3 of reaction sequence 16.
3. 5-Aminolevulinate <=> Porphobilinogen. Reaction R00036 (115959696), as in step 4 of reaction sequence 16.
4. Porphobilinogen <=> Hydroxymethylbilane. Reaction R00084 (HEMC), as in step 5 of reaction sequence 16.
5. Hydroxymethylbilane <=> Uroporphyrinogen III. Reaction R03165 (HEMD), as in step 6 of reaction sequence 16.
6. Uroporphyrinogen III <=> Coproporphyrinogen III. Reaction R03197 (HEME2, HEME1), as in step 7 of reaction sequence 16.
7. Coproporphyrinogen III <=> Coproporphyrin III. Coproporphyrinogen III + 3 Oxygen <=> Coproporphyrin III + 3 Hydrogen peroxide (R04178, EC 1.3.3.15). Catalysed by protoporphyrinogen/coproporphyrinogen III oxidase: 115971448, HEMG2.
8. Coproporphyrin III <=> Fe-coproporphyrin III. Fe-coproporphyrin III + 2 H+ <=> Coproporphyrin III + Fe2+ (R11329, EC 4.99.1.9). Catalysed by protoporphyrin/coproporphyrin ferrochelatase: FC2, 115971609.
9. Fe-coproporphyrin III <=> Heme. Reaction R11522.

[Reaction sequence 96 (genes listed for only part of it)]
1. UDP-N-acetyl-alpha-D-glucosamine <=> UDP-3-O-(3-hydroxytetradecanoyl)-N-acetylglucosamine. (3R)-3-Hydroxytetradecanoyl-[acyl-carrier protein] + UDP-N-acetyl-alpha-D-glucosamine <=> Acyl-carrier protein + UDP-3-O-(3-hydroxytetradecanoyl)-N-acetylglucosamine (R04567, EC 2.3.1.129). Catalysed by UDP-N-acetylglucosamine acyltransferase: LPXA (115976133).
2. UDP-3-O-(3-hydroxytetradecanoyl)-N-acetylglucosamine <=> UDP-3-O-(3-hydroxytetradecanoyl)-D-glucosamine. UDP-3-O-(3-hydroxytetradecanoyl)-N-acetylglucosamine + H2O <=> UDP-3-O-(3-hydroxytetradecanoyl)-D-glucosamine + Acetate (R04587, EC 3.5.1.108). Catalysed by UDP-3-O-[3-hydroxymyristoyl] N-acetylglucosamine deacetylase: 115978773.
3. UDP-3-O-(3-hydroxytetradecanoyl)-D-glucosamine <=> UDP-2,3-bis(3-hydroxytetradecanoyl)glucosamine. UDP-3-O-(3-hydroxytetradecanoyl)-D-glucosamine + (3R)-3-Hydroxytetradecanoyl-[acyl-carrier protein] <=> UDP-2,3-bis(3-hydroxytetradecanoyl)glucosamine + Acyl-carrier protein (R04550, EC 2.3.1.191). Catalysed by UDP-3-O-[3-hydroxymyristoyl] glucosamine N-acyltransferase: 115988508.
4. UDP-2,3-bis(3-hydroxytetradecanoyl)glucosamine <=> Lipid X. Reaction R04549.
5. UDP-2,3-bis(3-hydroxytetradecanoyl)glucosamine + Lipid X <=> Lipid A disaccharide. UDP-2,3-bis(3-hydroxytetradecanoyl)glucosamine + Lipid X <=> UDP + Lipid A disaccharide (R04606, EC 2.4.1.182). Catalysed by lipid-A-disaccharide synthase: LPXB (115958240).
6. Lipid A disaccharide <=> 2,3,2'3'-Tetrakis(3-hydroxytetradecanoyl)-D-glucosaminyl-1,6-beta-D-glucosamine 1,4'-bisphosphate. ATP + Lipid A disaccharide <=> ADP + 2,3,2'3'-Tetrakis(3-hydroxytetradecanoyl)-D-glucosaminyl-1,6-beta-D-glucosamine 1,4'-bisphosphate (R04657, EC 2.7.1.130). Catalysed by tetraacyldisaccharide 4'-kinase: LPXK (115958069).
7. 2,3,2'3'-Tetrakis(3-hydroxytetradecanoyl)-D-glucosaminyl-1,6-beta-D-glucosamine 1,4'-bisphosphate <=> 3-Deoxy-D-manno-octulosonyl-lipid IV(A). 2,3,2'3'-Tetrakis(3-hydroxytetradecanoyl)-D-glucosaminyl-1,6-beta-D-glucosamine 1,4'-bisphosphate + CMP-3-deoxy-D-manno-octulosonate <=> 3-Deoxy-D-manno-octulosonyl-lipid IV(A) + CMP (R04658, EC 2.4.99.12). Catalysed by 3-deoxy-D-manno-octulosonic-acid transferase: KDTA (115953339).
8. 3-Deoxy-D-manno-octulosonyl-lipid IV(A) <=> KDO2-lipid IVA. 3-Deoxy-D-manno-octulosonyl-lipid IV(A) + CMP-3-deoxy-D-manno-octulosonate <=> KDO2-lipid IVA + CMP (R05074, EC 2.4.99.13). Catalysed by 3-deoxy-D-manno-octulosonic-acid transferase: KDTA.
9. KDO2-lipid IVA <=> Lauroyl-KDO2-lipid IV(A). Reaction R05146.
10. Lauroyl-KDO2-lipid IV(A) <=> KDO2-lipid A. Reaction R05075.

[Reaction sequence 97 (genes listed for only part of it)]
1. L-Glutamyl-tRNA(Glu) <=> (S)-4-Amino-5-oxopentanoate. Reaction R04109 (115968866, 115971094), as in step 2 of reaction sequence 16.
2. (S)-4-Amino-5-oxopentanoate <=> 5-Aminolevulinate. Reaction R02272 (115968399), as in step 3 of reaction sequence 16.
3. 5-Aminolevulinate <=> Porphobilinogen. Reaction R00036 (115959696), as in step 4 of reaction sequence 16.
4. Porphobilinogen <=> Hydroxymethylbilane. Reaction R00084 (HEMC), as in step 5 of reaction sequence 16.
5. Hydroxymethylbilane <=> Uroporphyrinogen III. Reaction R03165 (HEMD), as in step 6 of reaction sequence 16.
6. Uroporphyrinogen III <=> Precorrin 2. 2 S-Adenosyl-L-methionine + Uroporphyrinogen III <=> 2 S-Adenosyl-L-homocysteine + Precorrin 2 (R03194, EC 2.1.1.107). Catalysed by uroporphyrin-III C-methyltransferase: UPM1 (115987452).
7. Precorrin 2 <=> Sirohydrochlorin. Reaction R03947.
8. Sirohydrochlorin <=> Siroheme. Siroheme + 2 H+ <=> Fe2+ + Sirohydrochlorin (R02864, EC 4.99.1.4). Catalysed by sirohydrochlorin ferrochelatase: 115976611.

[Reaction sequence 98 (genes listed for only part of it)]
1. AMP <=> IMP. AMP + H2O <=> IMP + Ammonia (R00181, EC 3.5.4.6). Catalysed by AMP deaminase: FAC1 (115951356).
2. IMP <=> Inosine. IMP + H2O <=> Inosine + Orthophosphate (R01126, EC 3.1.3.5). Catalysed by 5'/3'-nucleotidase: 115976096, 115991988, 115994823.
3. From the substrate of step 1: AMP <=> Adenosine. AMP + H2O <=> Adenosine + Orthophosphate (R00183, EC 3.1.3.5). Catalysed by 5'/3'-nucleotidase: 115976096, 115991988, 115994823.
4. Adenosine <=> Inosine. Reaction R01560.
5. Inosine <=> Hypoxanthine. Reaction R01863.
6. Hypoxanthine <=> Xanthine. Hypoxanthine + NAD+ + H2O <=> Xanthine + NADH + H+ (R01768, EC 1.17.1.4). Catalysed by xanthine dehydrogenase/oxidase: 115975629. Alternatively: Hypoxanthine + Oxygen + H2O <=> Xanthine + Hydrogen peroxide (R01769, EC 1.17.3.2). Catalysed by xanthine dehydrogenase/oxidase: 115975629.
7. Xanthine <=> Urate. Xanthine + NAD+ + H2O <=> Urate + NADH + H+ (R02103, EC 1.17.1.4). Catalysed by xanthine dehydrogenase/oxidase: 115975629. Alternatively: Xanthine + H2O + Oxygen <=> Urate + Hydrogen peroxide (R02107, EC 1.17.3.2). Catalysed by xanthine dehydrogenase/oxidase: 115975629.

[Reaction sequence 99 (genes listed for only part of it)]
1. 4-Hydroxybenzoate + all-trans-Polyprenyl diphosphate <=> 4-Hydroxy-3-polyprenylbenzoate. all-trans-Polyprenyl diphosphate + 4-Hydroxybenzoate <=> 4-Hydroxy-3-polyprenylbenzoate + Diphosphate (R05000, EC 2.5.1.39). Catalysed by 4-hydroxybenzoate polyprenyltransferase: 115982635, 115982967.
2. 4-Hydroxy-3-polyprenylbenzoate <=> 3,4-Dihydroxy-5-polyprenylbenzoate. 4-Hydroxy-3-polyprenylbenzoate + 2 Reduced [2Fe-2S] ferredoxin + Oxygen + 2 H+ <=> 3,4-Dihydroxy-5-polyprenylbenzoate + 2 Oxidized [2Fe-2S] ferredoxin + H2O (R08770, EC 1.14.15.45). Catalysed by 4-hydroxy-3-polyprenylbenzoate 5-hydroxylase / 2-methoxy-6-polyprenylphenol 4-hydroxylase: 115960078.
3. 3,4-Dihydroxy-5-polyprenylbenzoate <=> 3-Methoxy-4-hydroxy-5-polyprenylbenzoate. 3,4-Dihydroxy-5-polyprenylbenzoate + S-Adenosyl-L-methionine <=> 3-Methoxy-4-hydroxy-5-polyprenylbenzoate + S-Adenosyl-L-homocysteine (R08771, EC 2.1.1.114). Catalysed by polyprenyldihydroxybenzoate methyltransferase / 3-demethylubiquinol 3-O-methyltransferase: 115953264.
4. 3-Methoxy-4-hydroxy-5-polyprenylbenzoate <=> 2-Polyprenyl-6-methoxyphenol. 3-Methoxy-4-hydroxy-5-polyprenylbenzoate <=> 2-Polyprenyl-6-methoxyphenol + CO2 (R08772, EC 4.1.1.130). Catalysed by 4-hydroxy-3-methoxy-5-polyprenylbenzoate decarboxylase: 115979064.
5. 2-Polyprenyl-6-methoxyphenol <=> 2-Methoxy-6-all-trans-polyprenyl-1,4-benzoquinol. 2-Polyprenyl-6-methoxyphenol + 2 Reduced [2Fe-2S] ferredoxin + Oxygen + 2 H+ <=> 2-Methoxy-6-all-trans-polyprenyl-1,4-benzoquinol + 2 Oxidized [2Fe-2S] ferredoxin + H2O (R13426, EC 1.14.15.46). Catalysed by 4-hydroxy-3-polyprenylbenzoate 5-hydroxylase / 2-methoxy-6-polyprenylphenol 4-hydroxylase: 115960078.
6. 2-Methoxy-6-all-trans-polyprenyl-1,4-benzoquinol <=> 5-Methoxy-2-methyl-3-(all-trans-polyprenyl)benzene-1,4-diol. S-Adenosyl-L-methionine + 2-Methoxy-6-all-trans-polyprenyl-1,4-benzoquinol <=> S-Adenosyl-L-homocysteine + 5-Methoxy-2-methyl-3-(all-trans-polyprenyl)benzene-1,4-diol (R09737, EC 2.1.1.201). Catalysed by 2-methoxy-6-polyprenyl-1,4-benzoquinol methylase: 115957812, 115968988.
7. 5-Methoxy-2-methyl-3-(all-trans-polyprenyl)benzene-1,4-diol => 2-Polyprenyl-3-methyl-6-methoxy-1,4-benzoquinone. Reaction R13456.
8. 2-Polyprenyl-3-methyl-6-methoxy-1,4-benzoquinone <=> 2-Polyprenyl-3-methyl-5-hydroxy-6-methoxy-1,4-benzoquinone. Reaction R13408.
9. 2-Polyprenyl-3-methyl-5-hydroxy-6-methoxy-1,4-benzoquinone <=> Ubiquinone. 2-Polyprenyl-3-methyl-5-hydroxy-6-methoxy-1,4-benzoquinone + S-Adenosyl-L-methionine <=> Ubiquinone + S-Adenosyl-L-homocysteine (R08781, EC 2.1.1.64). Catalysed by polyprenyldihydroxybenzoate methyltransferase / 3-demethylubiquinol 3-O-methyltransferase: 115953264.

[Reaction sequence 100]
1. Propanoyl-CoA <=> Propenoyl-CoA. Propanoyl-CoA + Oxygen <=> Propenoyl-CoA + Hydrogen peroxide (R12356, EC 1.3.3.6). Catalysed by acyl-CoA oxidase: ACX4, 115971139, ACX2.
2. Propenoyl-CoA <=> 3-Hydroxypropionyl-CoA. 3-Hydroxypropionyl-CoA <=> Propenoyl-CoA + H2O (R03045, EC 4.2.1.17). Catalysed by enoyl-CoA hydratase: ECHIA.
3. 3-Hydroxypropionyl-CoA <=> 3-Hydroxypropanoate. 3-Hydroxypropanoate + CoA <=> 3-Hydroxypropionyl-CoA + H2O (R03158, EC 3.1.2.4). Catalysed by 3-hydroxyisobutyryl-CoA hydrolase: 115957272, 115973193, 115974847, 115976970, 115983273, 115984886, 115986561, 115986596, 115986597, 115988008, 115988139, 115988140.
4. 3-Hydroxypropanoate <=> 3-Oxopropanoate. 3-Hydroxypropanoate + NAD+ <=> 3-Oxopropanoate + NADH + H+ (R01608, EC 1.1.1.59). Catalysed by 3-hydroxyisobutyrate/3-hydroxypropionate dehydrogenase: 115991842.
5. 3-Oxopropanoate <=> Acetyl-CoA. 3-Oxopropanoate + CoA + NAD+ <=> Acetyl-CoA + CO2 + NADH + H+ (R00705, EC 1.2.1.18, 1.2.1.27). Catalysed by malonate-semialdehyde dehydrogenase (acetylating) / methylmalonate-semialdehyde dehydrogenase: 115967906, ALDH6B2 (115968639), 115994140. Alternatively: 3-Oxopropanoate + CoA + NADP+ <=> Acetyl-CoA + CO2 + NADPH + H+ (R00706, EC 1.2.1.18). Catalysed by malonate-semialdehyde dehydrogenase (acetylating) / methylmalonate-semialdehyde dehydrogenase: 115967906, ALDH6B2, 115994140.

[Reaction sequence 101 (genes listed for only part of it)]
1. Xanthine <=> Urate. Reaction R02103 (115975629), as in step 7 of reaction sequence 98. Alternatively: Reaction R02107 (115975629), as in step 7 of reaction sequence 98.
2. Urate <=> 5-Hydroxyisourate. Urate + Oxygen + H2O <=> 5-Hydroxyisourate + Hydrogen peroxide (R02106, EC 1.7.3.3). Catalysed by urate oxidase: 115984267.
3. 5-Hydroxyisourate <=> 5-Hydroxy-2-oxo-4-ureido-2,5-dihydro-1H-imidazole-5-carboxylate. 5-Hydroxyisourate + H2O <=> 5-Hydroxy-2-oxo-4-ureido-2,5-dihydro-1H-imidazole-5-carboxylate (R06601, EC 3.5.2.17). Catalysed by 5-hydroxyisourate hydrolase / 2-oxo-4-hydroxy-4-carboxy-5-ureidoimidazoline decarboxylase: 115987549.
4. 5-Hydroxy-2-oxo-4-ureido-2,5-dihydro-1H-imidazole-5-carboxylate <=> (S)-Allantoin. 5-Hydroxy-2-oxo-4-ureido-2,5-dihydro-1H-imidazole-5-carboxylate <=> (S)-Allantoin + CO2 (R06604, EC 4.1.1.97). Catalysed by 5-hydroxyisourate hydrolase / 2-oxo-4-hydroxy-4-carboxy-5-ureidoimidazoline decarboxylase: 115987549.
5. (S)-Allantoin <=> Allantoate. (S)-Allantoin + H2O <=> Allantoate (R02425, EC 3.5.2.5). Catalysed by allantoinase: ALN (115991776).
6. Allantoate <=> Urea. Reaction R02422.

[Reaction sequence 102 (genes listed for only part of it)]
1. Chorismate <=> Anthranilate. Chorismate + Ammonia <=> Anthranilate + Pyruvate + H2O (R00985, EC 4.1.3.27). Catalysed by anthranilate synthase component I: ASA1 (115958614), 115979623, 115989392; anthranilate synthase component II: 115981674, 115982150. Alternatively: Chorismate + L-Glutamine <=> Anthranilate + Pyruvate + L-Glutamate (R00986, EC 4.1.3.27). Catalysed by anthranilate synthase component I: ASA1, 115979623, 115989392; anthranilate synthase component II: 115981674, 115982150.
2. Anthranilate <=> N-(5-Phospho-D-ribosyl)anthranilate. N-(5-Phospho-D-ribosyl)anthranilate + Diphosphate <=> Anthranilate + 5-Phospho-alpha-D-ribose 1-diphosphate (R01073, EC 2.4.2.18). Catalysed by anthranilate phosphoribosyltransferase: 115956113, 115968390.
3. N-(5-Phospho-D-ribosyl)anthranilate <=> 1-(2-Carboxyphenylamino)-1-deoxy-D-ribulose 5-phosphate. Reaction R03509.
4. 1-(2-Carboxyphenylamino)-1-deoxy-D-ribulose 5-phosphate <=> Indoleglycerol phosphate. 1-(2-Carboxyphenylamino)-1-deoxy-D-ribulose 5-phosphate <=> Indoleglycerol phosphate + CO2 + H2O (R03508, EC 4.1.1.48). Catalysed by indole-3-glycerol phosphate synthase: 115987340.
5. Indoleglycerol phosphate <=> L-Tryptophan. L-Serine + Indoleglycerol phosphate <=> L-Tryptophan + D-Glyceraldehyde 3-phosphate + H2O (R02722, EC 4.2.1.20). Catalysed by tryptophan synthase alpha chain: TSA1 (115972606); tryptophan synthase beta chain: 115950516, 115957576, 115957871, 115973673, 115992005; tryptophan synthase beta chain: TSBTYPE2 (115975855).

[Reaction sequence 103 (genes listed for only part of it)]
1. Campesterol <=> 22alpha-Hydroxy-campesterol. Campesterol + Oxygen + [Reduced NADPH---hemoprotein reductase] <=> 22alpha-Hydroxy-campesterol + [Oxidized NADPH---hemoprotein reductase] + H2O (R07445, EC 1.14.14.178). Catalysed by steroid 22S-hydroxylase: DWF4 (115994961); steroid 22S-hydroxylase: CYP724A1 (115978378), 115987302.
2. 22alpha-Hydroxy-campesterol <=> (22S)-22-Hydroxycampest-4-en-3-one. Reaction R07446.
3. (22S)-22-Hydroxycampest-4-en-3-one <=> 22alpha-Hydroxy-5alpha-campestan-3-one. Reaction R07447.
4. 22alpha-Hydroxy-5alpha-campestan-3-one <=> 3-Dehydro-6-deoxoteasterone. 22alpha-Hydroxy-5alpha-campestan-3-one + [Reduced NADPH---hemoprotein reductase] + Oxygen <=> 3-Dehydro-6-deoxoteasterone + [Oxidized NADPH---hemoprotein reductase] + H2O (R07791, EC 1.14.14.147). Catalysed by 3-epi-6-deoxocathasterone 23-monooxygenase: 115962687, 115994450; 3-epi-6-deoxocathasterone 23-monooxygenase: CYP90D1 (115989007).
5. 3-Dehydro-6-deoxoteasterone <=> 6-Deoxotyphasterol. Reaction R07473.
6. 6-Deoxotyphasterol <=> 6-Deoxocastasterone. 6-Deoxotyphasterol + NADPH + H+ + Oxygen <=> 6-Deoxocastasterone + NADP+ + H2O (R07474, EC 1.14.-.-). Catalysed by typhasterol/6-deoxotyphasterol 2alpha-hydroxylase: 115991779.
7. 6-Deoxocastasterone <=> 6alpha-Hydroxycastasterone. 6-Deoxocastasterone + Oxygen + [Reduced NADPH---hemoprotein reductase] <=> 6alpha-Hydroxycastasterone + H2O + [Oxidized NADPH---hemoprotein reductase] (R07450, EC 1.14.14.179). Catalysed by brassinosteroid 6-oxygenase: BR6OX2 (115976259), 115981444, 115981445.

Name of this pathway: Metabolic pathways - Quercus lobata (valley oak)
KEGG pathway qlo01100
